AGORA2 Paeniclostridium sordellii VPI 9048: Histidine metabolism
Organism: Paeniclostridium sordellii VPI 9048
5 reactions and 5 genes.
Reactions are grouped by the subsystem they have in other AGORA2 strains.

- L-histidine -> Ammonium + Urocanate in the cytoplasm. Histidase (EC 4.3.1.3), encoded by Paeniclostridium_sordellii_VPI_9048__.RAST.CDS.2166.
- H2O + Urocanate -> 4-Imidazolone-5-propanoate in the cytoplasm. Urocanase (EC 4.2.1.49), encoded by Paeniclostridium_sordellii_VPI_9048__.RAST.CDS.2165.
- 4-Imidazolone-5-propanoate + H2O -> N-Formimidoyl-L-glutamate + H+ in the cytoplasm. Imidazolonepropionase (EC 3.5.2.7), encoded by Paeniclostridium_sordellii_VPI_9048__.RAST.CDS.2163.
- H2O + L-Histidinol phosphate -> L-Histidinol + phosphate in the cytoplasm. histidinol-phosphatase (EC 3.1.3.15), encoded by Paeniclostridium_sordellii_VPI_9048__.RAST.CDS.2607.
- H2O + imidazole-4-acetaldehyde + NAD+ -> 2 H+ + imidazol-4-ylacetate + NADH in the cytoplasm. Imidazole Acetaldeyde Dehydrogenase (EC 1.2.1.3), encoded by Paeniclostridium_sordellii_VPI_9048__.RAST.CDS.1854.

Genes: Paeniclostridium_sordellii_VPI_9048__.RAST.CDS.2166, Paeniclostridium_sordellii_VPI_9048__.RAST.CDS.2607, Paeniclostridium_sordellii_VPI_9048__.RAST.CDS.1854, Paeniclostridium_sordellii_VPI_9048__.RAST.CDS.2163, Paeniclostridium_sordellii_VPI_9048__.RAST.CDS.2165